Lysosome - Vibrio parahaemolyticus RIMD 2210633
KEGG pathway vpa04142
Organism: Vibrio parahaemolyticus RIMD 2210633 (Prokaryotes > Bacteria > other Gammaproteobacteria > Vibrio)
Genes are placed on KEGG's reference pathway by orthology. The organism may not use every step.
Class: Cellular Processes > Transport and catabolism

## Genes
VP0755: N,N'-diacetylchitobiase precursor [K12373; EC 3.2.1.52]
VP2486: beta-N-hexosaminidase [K12373; EC 3.2.1.52]
VPA0357: putative beta-mannosidase precursor [K01192; EC 3.2.1.25]
